beta-Alanine metabolism in Blastococcus saxobsidens (strain DD2)
Subsystem of Path2Models BMID000000140950, a genome-scale metabolic model of Blastococcus saxobsidens (strain DD2). It holds 5 reactions and 7 genes.
The model assigns no subsystems; reactions are grouped by the KEGG pathway of their KEGG reaction, so a group may be only a fragment of its pathway. Arrows are two-way because the pipeline did not curate directions.

reaction | equation | compartment | EC | gene rule | PMID
S-adenosylmethioninamine:spermidine 3-aminopropyltransferase | H(+) + 5'-S-methyl-5'-thioadenosine + spermine(4+) <=> spermidine(3+) + S-adenosylmethioninaminium | intracellular | 2.5.1.16, 2.5.1.22 | BLASA_2923 | -
3-Hydroxypropionyl-CoA hydro-lyase | H2O + acryloyl-CoA(4-) <=> 3-hydroxypropanoyl-CoA(4-) | intracellular | 4.2.1.116, 4.2.1.17 | BLASA_1239 or BLASA_3031 or BLASA_3568 | -
(R)-Pantoate:beta-alanine ligase (AMP-forming) | H(+) + diphosphate(3-) + AMP + (R)-pantothenate <=> beta-alanine zwitterion + ATP + (R)-pantoate | intracellular | 6.3.2.1 | BLASA_0591 | -
L-aspartate 1-carboxy-lyase (beta-alanine-forming) | H(+) + L-aspartate(1-) <=> CO(2) + beta-alanine zwitterion | intracellular | 4.1.1.11, 4.1.1.15 | BLASA_0592 | -
primary-amine oxidase | H2O + propane-1,3-diamine + dioxygen <=> NH4(+) + hydrogen peroxide + 3-ammoniopropanal | intracellular | 1.4.3.21, 1.4.3.22, 1.4.3.6 | BLASA_3513 | -